Glycerophospholipid metabolism in an organism or community that the file does not name
Subsystem of YT_bin_29_pep (JianfengLiu1/Biohydrogen_GEMs_iMeta), a genome-scale metabolic model of an organism or community that the file does not name. It holds 9 reactions and 3 genes.
The model file names no subsystems; reactions are grouped by the subsystem or pathway that their identifiers have in BiGG, VMH, KEGG or MetaCyc, so a group may be only a fragment of its pathway.

- 1,2-Diacyl-sn-glycerol (dihexadecanoyl, n-C16:0) + ATP => ADP + H+ + 1,2-dihexadecanoyl-sn-glycerol 3-phosphate in the cytosol. Diacylglycerol kinase (n-C16:0) (EC 2.7.1.107), no gene assigned.
- CTP + H+ + 1,2-dihexadecanoyl-sn-glycerol 3-phosphate => CDP-1,2-dihexadecanoylglycerol + Diphosphate in the cytosol. CDP-diacylglycerol synthetase (n-C16:0) (EC 2.7.7.41), encoded by YT_bin_29_GM000889 or YT_bin_29_GM000958.
- CDP-1,2-dihexadecanoylglycerol + Glycerol 3-phosphate => CMP + H+ + Phosphatidylglycerophosphate (dihexadecanoyl, n-C16:0) in the cytosol. Phosphatidylglycerol synthase (n-C16:0) (EC 2.7.8.5), no gene assigned.
- H2O + Phosphatidylglycerophosphate (dihexadecanoyl, n-C16:0) => Phosphatidylglycerol (dihexadecanoyl, n-C16:0) + Phosphate in the cytosol. Phosphatidylglycerol phosphate phosphatase (n-C16:0) (EC 3.1.3.27), no gene assigned.
- Dihydroxyacetone phosphate + H+ + NADH <=> Glycerol 3-phosphate + NAD+ in the cytosol. Glycerol 3 phosphate dehydrogenase  NAD (EC 1.1.1.8, 1.1.1.94), encoded by YT_bin_29_GM000712.
- H2O + Phosphatidylglycerophosphate (dihexadecanoyl, n-C16:0) => Phosphatidylglycerol (dihexadecanoyl, n-C16:0) + Phosphate in the periplasm. Phosphatidylglycerol phosphate phosphatase (periplasm, n-C16:0) (EC 3.1.3.27), no gene assigned.
- 2 Phosphatidylglycerol (dihexadecanoyl, n-C16:0) <=> Cardiolipin (tetrahexadecanoyl, n-C16:0) + Glycerol in the periplasm. Cardiolipin synthase (periplasmic, n-C16:0), no gene assigned.
- Cardiolipin (tetrahexadecanoyl, n-C16:0) + H2O => H+ + 1,2-dihexadecanoyl-sn-glycerol 3-phosphate + Phosphatidylglycerol (dihexadecanoyl, n-C16:0) in the periplasm. Cardiolipin hydrolase (periplasm, n-C16:0), no gene assigned.
- H2O + 1,2-dihexadecanoyl-sn-glycerol 3-phosphate => 1,2-Diacyl-sn-glycerol (dihexadecanoyl, n-C16:0) + Phosphate in the periplasm. Phosphatidate phosphatase (periplasmic, n-C16:0) (EC 3.1.3.4), no gene assigned.

Genes: YT_bin_29_GM000889, YT_bin_29_GM000958, YT_bin_29_GM000712